One subsystem of KBase model GCF_000521505.1, a genome-scale metabolic model of Advenella mimigardefordensis DPN7: 23 reactions and 47 genes.
The model file names no subsystems; reactions are grouped by the subsystem or pathway that their identifiers have in BiGG, VMH, KEGG or MetaCyc, so a group may be only a fragment of its pathway.

1. ATP:L-aspartate 4-phosphotransferase, EC 2.7.2.4
   ATP + L-Aspartate <=> ADP + 4-Phospho-L-aspartate  (cytosol)
   Genes: MIM_RS06900
   KEGG R00480

2. L-Aspartate-4-semialdehyde:NADP+ oxidoreductase (phosphorylating), EC 1.2.1.11
   NADPH + H+ + 4-Phospho-L-aspartate => NADP + Phosphate + L-Aspartate4-semialdehyde  (cytosol)
   Genes: MIM_RS08835
   KEGG R02291

3. L-Homoserine:NAD+ oxidoreductase, EC 1.1.1.3
   NAD + L-Homoserine <=> NADH + H+ + L-Aspartate4-semialdehyde  (cytosol)
   Genes: MIM_RS07880
   KEGG R01773

4. L-Homoserine:NADP+ oxidoreductase, EC 1.1.1.3
   NADP + L-Homoserine <=> NADPH + H+ + L-Aspartate4-semialdehyde  (cytosol)
   Genes: MIM_RS07880
   KEGG R01775

5. ATP:(R)-glycerate 3-phosphotransferase, EC 2.7.1.31
   ATP + Glycerate <=> ADP + H+ + 3-Phosphoglycerate  (cytosol)
   Genes: MIM_RS14000
   KEGG R01514

6. 3-Phospho-D-glycerate:NAD+ 2-oxidoreductase, EC 1.1.1.95
   NAD + 3-Phosphoglycerate <=> NADH + H+ + 3-Phosphonooxypyruvate  (cytosol)
   Genes: MIM_RS19895 and MIM_RS06755 and MIM_RS18745 and MIM_RS10375 and MIM_RS19090 and MIM_RS06545 and MIM_RS08150 and MIM_RS14405 and MIM_RS05950 and MIM_RS21445 and MIM_RS21740 and MIM_RS00195 and MIM_RS06905
   KEGG R01513

7. 3-Phosphoserine:2-oxoglutarate aminotransferase, EC 2.6.1.52
   2-Oxoglutarate + phosphoserine <=> L-Glutamate + 3-Phosphonooxypyruvate  (cytosol)
   Genes: MIM_RS12015
   KEGG R04173

8. Sarcosine:oxygen oxidoreductase (demethylating), EC 1.5.3.1
   H2O + O2 + Sarcosine => H2O2 + Glycine + Formaldehyde  (cytosol)
   Genes: MIM_RS04465 and MIM_RS15985 and MIM_RS15975
   KEGG R00610

9. 5,10-Methylenetetrahydrofolate:glycine hydroxymethyltransferase, EC 2.1.2.1
   H2O + Glycine + 5-10-Methylenetetrahydrofolate <=> L-Serine + Tetrahydrofolate  (cytosol)
   Genes: MIM_RS15370
   KEGG R00945

10. L-serine ammonia-lyase, EC 4.2.1.13, 4.3.1.17, 4.3.1.19
   L-Serine => NH3 + Pyruvate  (cytosol)
   Genes: MIM_RS11660
   KEGG R00220

11. L-serine hydro-lyase [adding 1-C-(indol-3-yl)glycerol 3-phosphate; L-tryptophan and glyceraldehyde-3-phosphate-forming], EC 4.2.1.20
   L-Serine + Indoleglycerol phosphate => H2O + L-Tryptophan + Glyceraldehyde3-phosphate  (cytosol)
   Genes: MIM_RS19135 and MIM_RS12650 and MIM_RS19140 and MIM_RS12655
   KEGG R02722

12. S-aminomethyldihydrolipoylprotein:(6S)-tetrahydrofolate aminomethyltransferase (ammonia-forming), EC 2.1.2.10
   Tetrahydrofolate + S-Aminomethyldihydrolipoylprotein => NH3 + 5-10-Methylenetetrahydrofolate + Dihydrolipolprotein  (cytosol)
   Genes: MIM_RS17325 and MIM_RS17330
   KEGG R04125

13. dihydrolipoylprotein:NAD+ oxidoreductase, EC 1.8.1.4
   NAD + Dihydrolipolprotein <=> NADH + H+ + Lipoylprotein  (cytosol)
   Genes: MIM_RS01985 or (MIM_RS17320 and MIM_RS17325) or MIM_RS17325
   KEGG R03815

14. glycine:lipoylprotein oxidoreductase (decarboxylating and acceptor-aminomethylating), EC 1.4.4.2
   Glycine + H+ + Lipoylprotein => CO2 + S-Aminomethyldihydrolipoylprotein  (cytosol)
   Genes: MIM_RS17320
   KEGG R03425

15. glycine:oxygen oxidoreductase (deaminating), EC 1.4.3.19, 1.4.3.2, 1.4.3.3
   H2O + O2 + Glycine => NH3 + H2O2 + Glyoxalate  (cytosol)
   Genes: MIM_RS05230
   KEGG R00366

16. ATP:L-homoserine O-phosphotransferase, EC 2.7.1.39
   ATP + L-Homoserine <=> ADP + H+ + O-Phospho-L-homoserine  (cytosol)
   Genes: MIM_RS08745
   KEGG R01771

17. O-phospho-L-homoserine phosphate-lyase (adding water;L-threonine-forming), EC 4.2.3.1, 4.2.99.2
   H2O + O-Phospho-L-homoserine => Phosphate + L-Threonine  (cytosol)
   Genes: MIM_RS07885
   KEGG R01466

18. L-threonine ammonia-lyase (2-oxobutanoate-forming), EC 4.3.1.19
   L-Threonine => NH3 + 2-Oxobutyrate  (cytosol)
   Genes: MIM_RS02920
   KEGG R00996

19. L-Threonine:NAD+ oxidoreductase, EC 1.1.1.103
   NAD + L-Threonine <=> NADH + H+ + L-2-Amino-acetoacetate  (cytosol)
   Genes: MIM_RS04965
   KEGG R01465

20. O-phospho-L-serine phosphohydrolase, EC 3.1.3.3
   H2O + phosphoserine => Phosphate + L-Serine  (cytosol)
   Genes: MIM_RS13835 and MIM_RS17770 and MIM_RS12815
   KEGG R00582

21. choline dehydrogenase, EC 1.1.1.1
   NAD + Choline <=> NADH + H+ + Betaine aldehyde  (cytosol)
   Genes: MIM_RS11010 and MIM_RS10670 and MIM_RS16740 and MIM_RS11015 and MIM_RS08155 and MIM_RS00290 and MIM_RS10760
   KEGG R08557

22. p-cumic alcohol:NAD+ oxidoreductase, EC 1.2.1.8
   H2O + NAD + Betaine aldehyde => NADH + 2 H+ + BET  (cytosol)
   Genes: MIM_RS17665
   KEGG R02565

23. p-Cumic alcohol:NADP+ oxidoreductase, EC 1.2.1.8
   H2O + NADP + Betaine aldehyde => NADPH + 2 H+ + BET  (cytosol)
   Genes: MIM_RS17665
   KEGG R02566

Subsystem: Glycine, serine and threonine metabolism